One subsystem of ipbe_blood_stanway2019 (maureencarey/paradigm), a genome-scale metabolic model of an organism or community that the file does not name: 11 reactions and 8 genes.

1. ATP:selenide, water phosphotransferase, EC 2.7.9.3
   H2O + ATP + Selenide => Orthophosphate + AMP + 2 H+ + Selenophosphoric acid  (cytosol)
   Genes: PBANKA_0811600

2. Hydrogen selenide:NADP+ oxidoreductase, EC 1.8.1.9
   3 H2O + 3 NADP+ + Selenide => 3 NADPH + 5 H+ + Selenite  (cytosol)
   Genes: PBANKA_1023400 or PBANKA_0824700

3. ATP:selenate adenylyltransferase, EC 2.7.7.4
   ATP + Selenate => Diphosphate + Adenylylselenate  (cytosol)
   Genes: (PBANKA_1133300) or (PBANKA_1133400) or (PBANKA_0924900)

4. methaneselenol:NADP+ oxidoreductase, EC 1.8.1.9
   2 NADPH + 2 H+ + Methylselenic acid => 2 H2O + 2 NADP+ + Methaneselenol  (cytosol)
   Genes: PBANKA_1023400 or PBANKA_0824700

5. L-selenocysteine selenide-lyase (L-alanine-forming), EC 4.4.1.16
   NADH + H+ + L-Selenocysteine <=> NAD+ + L-Alanine + Selenide  (apicoplast)

6. Se-methyl-L-selenocysteine methaneselenol-lyase (deaminating; pyruvate-forming), EC 4.4.1.1, 4.4.1.13
   H2O + Se-Methyl-L-selenocysteine => NH4+ + Pyruvate + Methaneselenol  (apicoplast)
   Genes: PBANKA_0614300

7. Hydrogen selenide:NADP+ oxidoreductase, EC 1.8.1.9
   3 H2O + 3 NADP+ + Selenide => 3 NADPH + 5 H+ + Selenite  (mitochondria)
   Genes: PBANKA_0824700

8. methaneselenol:NADP+ oxidoreductase, EC 1.8.1.9
   2 NADPH + 2 H+ + Methylselenic acid => 2 H2O + 2 NADP+ + Methaneselenol  (mitochondria)
   Genes: PBANKA_0824700

9. Hydrogen selenide:NADP+ oxidoreductase, EC 1.8.1.9
   3 H2O + 3 NADP+ + Selenide => 3 NADPH + 5 H+ + Selenite  (endoplasmic Reticulum)
   Genes: PBANKA_1023400 or PBANKA_0824700

10. methaneselenol:NADP+ oxidoreductase, EC 1.8.1.9
   2 NADPH + 2 H+ + Methylselenic acid => 2 H2O + 2 NADP+ + Methaneselenol  (endoplasmic Reticulum)
   Genes: PBANKA_1023400 or PBANKA_0824700

11. S-Adenosyl-L-methionine:L-methionine S-methyltransferase, EC 2.1.1.12
   S-Adenosyl-L-methionine + L-Selenomethionine <=> S-Adenosyl-L-homocysteine + Se-Methylselenomethionine  (cytosol)
   Genes: putative_PBANKA_1237000

Subsystem: Selenocompound metabolism